SRR9220660.asm1 (Gibbons-Lab/2021_microbiome_course_data): Iron uptake and metabolism
Organism: an organism or community that the file does not name
9 reactions and 9 genes.
The model file names no subsystems; reactions are grouped by the subsystem or pathway that their identifiers have in BiGG, VMH, KEGG or MetaCyc, so a group may be only a fragment of its pathway.

1. Carboxymycobactin secretion  to periplasm (CMCBTFtpp)
   Carboxymycobactin T (R=8 carbon, final carbon is carboxyl group) [cytosol] + H+ [periplasm] -> Carboxymycobactin T (R=8 carbon, final carbon is carboxyl group) [periplasm] + H+ [cytosol]

2. Carboxymycobactin secretion  to extracellular (CMCBTFtex)
   Carboxymycobactin T (R=8 carbon, final carbon is carboxyl group) [periplasm] + H+ [periplasm] -> Carboxymycobactin T (R=8 carbon, final carbon is carboxyl group) [extracellular space] + H+ [cytosol]

3. Iron transport from ferric dicitrate via ABC system  periplasm (FE3DCIT2abcpp)
   ATP [cytosol] + Fe(III)dicitrate [periplasm] + H2O [cytosol] -> ADP [cytosol] + Fe(III)dicitrate [cytosol] + H+ [cytosol] + Phosphate [cytosol]
   Genes: k141_761_298 or (k141_250_18 and k141_300_15 and k141_300_16)

4. Ferric dicitrate chelation (FE3DCITCH)
   2 Citrate + Iron (Fe3+) <-> Fe(III)dicitrate  (cytosol)
   Genes: none (spontaneous)

5. Ferric dicitrate reductase  fmn (FE3DCITR3)
   2 Fe(III)dicitrate + Reduced FMN -> 4 Citrate + 2 Fe2+ + FMN C17H19N4O9P + 2 H+  (cytosol)
   Genes: k141_777_91

6. Ferrypioverdine  Pputida specific  Ton dependent transport (FE3PYOVD2tonex)
   Ferrypyoverdine P putida KT2440 specific [extracellular space] + H+ [periplasm] -> Ferrypyoverdine P putida KT2440 specific [periplasm] + H+ [cytosol]
   Genes: k141_365_7 and k141_670_1 and k141_670_2

7. Ferrypyoverdine  dissociation reduction  Pputida specific (FE3PYOVDDR2)
   2 Ferrypyoverdine P putida KT2440 specific + Reduced pyrroloquinoline-quinone <-> 2 Fe2+ + 2 H+ + Pyrroloquinoline-quinone + 2 Pyoverdine P putida specific  (periplasm)

8. Pyoverdine export system (PYOVD2tex)
   ATP [cytosol] + H2O [cytosol] + Pyoverdine P putida specific [periplasm] -> ADP [cytosol] + H+ [cytosol] + Phosphate [cytosol] + Pyoverdine P putida specific [extracellular space]
   Genes: k141_580_5

9. Ferripyoverdine complex formation  P putida KT2440 specific (FE3PYOVDL2)
   Iron (Fe3+) + Pyoverdine P putida specific <-> Ferrypyoverdine P putida KT2440 specific  (extracellular space)
   Genes: none (spontaneous)

Genes: k141_761_298, k141_250_18, k141_300_15, k141_300_16, k141_777_91, k141_365_7, k141_670_1, k141_670_2, k141_580_5